Cardiolipin Biosynthesis CL(i-13:0/a-21:0/i-21:0/a-25:0) (SMP0056509, PW057427)

Organism: Homo sapiens
Category: Metabolite Pathway / Disease

Summary:
Cardiolipin (CL) is an important component of the inner mitochondrial membrane where it constitutes about 20% of the total lipid composition. It is essential for the optimal function of numerous enzymes that are involved in mitochondrial energy metabolism. (Wikipedia) Cardiolipin biosynthesis occurs mainly in the mitochondria, but there also exists an alternative synthesis route for CDP-diacylglycerol that takes place in the endoplasmic reticulum. This second route may supplement this pathway. All membrane-localized enzymes are coloured dark green in the image. First, dihydroxyacetone phosphate (or glycerone phosphate) from glycolysis is used by the cytosolic enzyme glycerol-3-phosphate dehydrogenase [NAD(+)] to synthesize sn-glycerol 3-phosphate. Second, the mitochondrial outer membrane enzyme glycerol-3-phosphate acyltransferase esterifies an acyl-group to the sn-1 position of sn-glycerol 3-phosphate to form 1-acyl-sn-glycerol 3-phosphate (lysophosphatidic acid or LPA). Third, the enzyme 1-acyl-sn-glycerol-3-phosphate acyltransferase converts LPA into phosphatidic acid (PA or 1,2-diacyl-sn-glycerol 3-phosphate) by esterifying an acyl-group to the sn-2 position of the glycerol backbone. PA is then transferred to the inner mitochondrial membrane to continue cardiolipin synthesis. Fourth, magnesium-dependent phosphatidate cytidylyltransferase catalyzes the conversion of PA into CDP-diacylglycerol. Fifth, CDP-diacylglycerol--glycerol-3-phosphate 3-phosphatidyltransferase synthesizes phosphatidylglycerophosphate (PGP). Sixth, phosphatidylglycerophosphatase and protein-tyrosine phosphatase dephosphorylates PGP to form phosphatidylglycerol (PG). Last, cardiolipin synthase catalyzes the synthesis of cardiolipin by transferring a phosphatidyl group from a second CDP-diacylglycerol to PG. It requires a divalent metal cation cofactor. Newly synthesized cardiolipins undergo remodeling, a process carried out by the enzyme tafazzin. A mutated tafazzin gene disrupts this post-synthetic remodeling and causes Barth syndrome (BTHS), an X-linked human disease (PMID: 16973164). BTHS patients seem to lack acyl specificity and consequently, many potential cardiolipin species can exist (PMID: 16226238).

Reactions and transport:
1. NADH + Dihydroxyacetone phosphate + Hydrogen Ion => NAD + Glycerol 3-phosphate; catalyst: Glycerol-3-phosphate dehydrogenase [NAD(+)], cytoplasmic (GPD1)
2. Isotridecanoyl-CoA + Glycerol 3-phosphate => Coenzyme A + LPA(i-13:0/0:0); catalyst: Glycerol-3-phosphate acyltransferase 1, mitochondrial (GPAM)
3. LPA(i-13:0/0:0) + Anteisoheneicosanoyl-CoA => Coenzyme A + PA(i-13:0/a-21:0); catalyst: 1-acyl-sn-glycerol-3-phosphate acyltransferase epsilon (AGPAT5)
4. Cytidine triphosphate + PA(i-13:0/a-21:0) => Pyrophosphate + CDP-DG(i-13:0/a-21:0); catalyst: Phosphatidate cytidylyltransferase 2 (CDS2); EC 2.7.7.41
5. CDP-DG(i-13:0/a-21:0) + Glycerol 3-phosphate => Cytidine monophosphate + PGP(i-13:0/a-21:0); catalyst: CDP-diacylglycerol--glycerol-3-phosphate 3-phosphatidyltransferase, mitochondrial (PGS1); EC 2.7.8.5
6. PGP(i-13:0/a-21:0) + Water => PG(i-13:0/a-21:0) + Phosphate; catalyst: Phosphatidylglycerophosphatase and protein-tyrosine phosphatase 1 (PTPMT1)
7. CDP-DG(i-21:0/a-25:0) + PG(i-13:0/a-21:0) => Cytidine monophosphate + CL(i-13:0/a-21:0/i-21:0/a-25:0); catalyst: Cardiolipin synthase (CRLS1)

Linked pathways:
Glycolysis via Dihydroxyacetone phosphate

Proteins:
Phosphatidate cytidylyltransferase 2 (CDS2, O95674); Cardiolipin synthase (CRLS1, Q9UJA2); CDP-diacylglycerol--glycerol-3-phosphate 3-phosphatidyltransferase, mitochondrial (PGS1, Q32NB8); Glycerol-3-phosphate acyltransferase 1, mitochondrial (GPAM, Q9HCL2); Glycerol-3-phosphate dehydrogenase [NAD(+)], cytoplasmic (GPD1, P21695); Phosphatidylglycerophosphatase and protein-tyrosine phosphatase 1 (PTPMT1, Q8WUK0); 1-acyl-sn-glycerol-3-phosphate acyltransferase epsilon (AGPAT5, Q9NUQ2)

Metabolites:
Anteisoheneicosanoyl-CoA; CDP-DG(i-13:0/a-21:0); CDP-DG(i-21:0/a-25:0); CL(i-13:0/a-21:0/i-21:0/a-25:0); Coenzyme A; Cytidine monophosphate; Cytidine triphosphate; Dihydroxyacetone phosphate; Glycerol 3-phosphate; Hydrogen Ion; Isotridecanoyl-CoA; LPA(i-13:0/0:0); NAD; NADH; PA(i-13:0/a-21:0); PG(i-13:0/a-21:0); PGP(i-13:0/a-21:0); Phosphate; Pyrophosphate; Water

References:
PMID 16678169, PMID 21173190, PMID 22409430, PMID 18238778, PMID 16460752, PMID 24549054, PMID 7772607, PMID 14702039, PMID 17974005